One subsystem of KBase model GCF_000023885.1, a genome-scale metabolic model of Slackia heliotrinireducens DSM 20476: 3 reactions and 4 genes.
The model file names no subsystems; reactions are grouped by the subsystem or pathway that their identifiers have in BiGG, VMH, KEGG or MetaCyc, so a group may be only a fragment of its pathway.

reaction | equation | compartment | EC | gene rule | PMID
L-cysteinylglycine dipeptidase | H2O + Cys-Gly <=> Glycine + L-Cysteine | cytosol | 3.4.11.1, 3.4.11.2, 3.4.11.23 | (SHEL_RS04270 and SHEL_RS05325) or SHEL_RS03840 | -
glutathione gamma-glutamylaminopeptidase | L-Glutamate + Cys-Gly => H2O + GSH | cytosol | 2.3.2.2, 3.4.19.13 | - | -
Glutathione:hydrogen-peroxide oxidoreductase | H2O2 + 2 GSH => 2 H2O + Oxidized glutathione | cytosol | 1.11.1.9 | SHEL_RS10185 | -

Subsystem: Glutathione metabolism